One subsystem of 180_genome (pavan-kumar-s/community_modelling), a genome-scale metabolic model of an organism or community that the file does not name: 54 reactions and 7 genes.

1. Dodecanoyl-[acyl-carrier protein]:malonyl-CoA C-acyltransferase(decarboxylating, oxoacyl- and enoyl-reducing), EC 1.3.1.9
   H+ + NADH + (2E)-Dodecenoyl-[acp] -> NAD + Dodecanoyl-ACP  (cytosol)
   Genes: NODE_1_1959198_1960124 or NODE_1_787813_786908
   KEGG R04724; MetaNetX MNXR109080

2. dodecanoyl-[acyl-carrier-protein]:malonyl-[acyl-carrier-protein] C-acyltransferase (decarboxylating), EC 2.3.1.179, 2.3.1.41
   H+ + Dodecanoyl-ACP + Malonyl-acyl-carrierprotein- -> CO2 + 3-oxotetradecanoyl-acp + ACP  (cytosol)
   Genes: NODE_1_1959198_1960124 or NODE_1_787813_786908 or NODE_1_789092_788139
   KEGG R04726; MetaNetX MNXR109082

3. (3R)-3-Hydroxytetradecanoyl-[acyl-carrier-protein]:NADP+ oxidoreductase, EC 2.3.1.85, 2.3.1.86
   NADP + HMA <-> H+ + NADPH + 3-oxotetradecanoyl-acp  (cytosol)
   Genes: NODE_1_1959198_1960124 or NODE_1_787813_786908
   KEGG R04566; MetaNetX MNXR94944

4. acetyl-CoA:[acyl-carrier-protein] S-acetyltransferase, EC 2.3.1.180
   Acetyl-CoA + ACP <-> CoA + Acetyl-ACP  (cytosol)
   Genes: NODE_1_789104_788136 or NODE_1_1959198_1960124 or NODE_1_787813_786908
   KEGG R01624; MetaNetX MNXR95376

5. Acyl-[acyl-carrier-protein]:malonyl-[acyl-carrier-protein] C-acyltransferase (decarboxylating), EC 2.3.1.179, 2.3.1.41
   H+ + Malonyl-acyl-carrierprotein- + Acetyl-ACP -> CO2 + Acetoacetyl-ACP + ACP  (cytosol)
   Genes: NODE_1_1959198_1960124 or NODE_1_787813_786908 or NODE_1_789092_788139
   KEGG R04355; MetaNetX MNXR100912

6. (3R)-3-Hydroxybutanoyl-[acyl-carrier protein]:NADP+ oxidoreductase, EC 2.3.1.85, 2.3.1.86
   NADP + (R)-3-Hydroxybutanoyl-[acyl-carrier protein] <-> H+ + NADPH + Acetoacetyl-ACP  (cytosol)
   Genes: NODE_1_1959198_1960124 or NODE_1_787813_786908
   KEGG R04533; MetaNetX MNXR94951

7. Malonyl-CoA:[acyl-carrier-protein] S-malonyltransferase, EC 2.3.1.39
   Malonyl-CoA + ACP -> CoA + Malonyl-acyl-carrierprotein-  (cytosol)
   Genes: NODE_1_1959198_1960124 or NODE_1_787813_786908 or NODE_1_786789_785872
   KEGG R01626; MetaNetX MNXR101421

8. Octanoyl-[acyl-carrier protein]:malonyl-[acyl-carrier-protein] C-acyltransferase (decarboxylating), EC 2.3.1.179, 2.3.1.41
   H+ + Octanoyl-ACP + Malonyl-acyl-carrierprotein- -> CO2 + 3-oxodecanoyl-acp + ACP  (cytosol)
   Genes: NODE_1_1959198_1960124 or NODE_1_787813_786908 or NODE_1_789092_788139
   KEGG R04960; MetaNetX MNXR109251

9. (3R)-3-Hydroxydecanoyl-[acyl-carrier-protein]:NADP+ oxidoreductase, EC 2.3.1.85, 2.3.1.86
   H+ + NADPH + 3-oxodecanoyl-acp -> NADP + (R)-3-Hydroxydecanoyl-[acyl-carrier protein]  (cytosol)
   Genes: NODE_1_1959198_1960124 or NODE_1_787813_786908
   KEGG R04534; MetaNetX MNXR94941

10. (3R)-3-Hydroxybutanoyl-[acyl-carrier-protein] hydro-lyase, EC 2.3.1.85, 2.3.1.86
   (R)-3-Hydroxydecanoyl-[acyl-carrier protein] <-> H2O + (2E)-Decenoyl-[acp]  (cytosol)
   Genes: NODE_1_1959198_1960124 or NODE_1_787813_786908
   KEGG R04535; MetaNetX MNXR94876

11. Decanoyl-[acyl-carrier protein]:malonyl-CoA C-acyltransferase(decarboxylating, oxoacyl- and enoyl-reducing), EC 1.3.1.9
   H+ + NADH + (2E)-Decenoyl-[acp] -> NAD + Decanoyl-ACP  (cytosol)
   Genes: NODE_1_1959198_1960124 or NODE_1_787813_786908
   KEGG R04961; MetaNetX MNXR109252

12. Decanoyl-[acyl-carrier protein]:malonyl-[acyl-carrier-protein] C-acyltransferase (decarboxylating), EC 2.3.1.179, 2.3.1.41
   H+ + Decanoyl-ACP + Malonyl-acyl-carrierprotein- -> CO2 + 3-oxododecanoyl-acp + ACP  (cytosol)
   Genes: NODE_1_1959198_1960124 or NODE_1_787813_786908 or NODE_1_789092_788139
   KEGG R04963; MetaNetX MNXR109254

13. (3R)-3-Hydroxydodecanoyl-[acyl-carrier-protein]:NADP+ oxidoreductase, EC 2.3.1.85, 2.3.1.86
   NADP + D-3-Hydroxydodecanoyl-[acp] <-> H+ + NADPH + 3-oxododecanoyl-acp  (cytosol)
   Genes: NODE_1_1959198_1960124 or NODE_1_787813_786908
   KEGG R04964; MetaNetX MNXR94942

14. Tetradecanoyl-[acyl-carrier protein]:malonyl-[acyl-carrier-protein] C-acyltransferase (decarboxylating), EC 2.3.1.179, 2.3.1.41
   H+ + Myristoyl-ACP + Malonyl-acyl-carrierprotein- -> CO2 + 3-oxohexadecanoyl-acp + ACP  (cytosol)
   Genes: NODE_1_1959198_1960124 or NODE_1_787813_786908 or NODE_1_789092_788139
   KEGG R04968; MetaNetX MNXR109257

15. (3R)-3-Hydroxypalmitoyl-[acyl-carrier-protein]:NADP+ oxidoreductase, EC 2.3.1.85, 2.3.1.86
   NADP + R-3-hydroxypalmitoyl-acyl-carrierprotein- <-> H+ + NADPH + 3-oxohexadecanoyl-acp  (cytosol)
   Genes: NODE_1_1959198_1960124 or NODE_1_787813_786908
   KEGG R04543; MetaNetX MNXR94946

16. butyryl-[acyl-carrier protein]:malonyl-[acyl-carrier-protein] C-acyltransferase (decarboxylating), EC 2.3.1.179, 2.3.1.41
   H+ + Butyryl-ACP + Malonyl-acyl-carrierprotein- -> CO2 + 3-Oxohexanoyl-[acp] + ACP  (cytosol)
   Genes: NODE_1_1959198_1960124 or NODE_1_787813_786908 or NODE_1_789092_788139
   KEGG R04952; MetaNetX MNXR109245

17. (3R)-3-Hydroxyhexanoyl-[acyl-carrier-protein]:NADP+ oxidoreductase, EC 2.3.1.85, 2.3.1.86
   NADP + D-3-Hydroxyhexanoyl-[acp] <-> H+ + NADPH + 3-Oxohexanoyl-[acp]  (cytosol)
   Genes: NODE_1_1959198_1960124 or NODE_1_787813_786908
   KEGG R04953; MetaNetX MNXR94952

18. hexanoyl-[acyl-carrier protein]:malonyl-[acyl-carrier-protein] C-acyltransferase (decarboxylating), EC 2.3.1.179, 2.3.1.41
   H+ + Hexanoyl-ACP + Malonyl-acyl-carrierprotein- -> CO2 + 3-oxooctanoyl-acp + ACP  (cytosol)
   Genes: NODE_1_1959198_1960124 or NODE_1_787813_786908 or NODE_1_789092_788139
   KEGG R04957; MetaNetX MNXR109248

19. (3R)-3-Hydroxyoctanoyl-[acyl-carrier-protein]:NADP+ oxidoreductase, EC 2.3.1.85, 2.3.1.86
   NADP + (R)-3-Hydroxyoctanoyl-[acyl-carrier protein] <-> H+ + NADPH + 3-oxooctanoyl-acp  (cytosol)
   Genes: NODE_1_1959198_1960124 or NODE_1_787813_786908
   KEGG R04536; MetaNetX MNXR94953

20. 3-oxoacyl-[acyl-carrier-protein] synthase (n-C12:1), EC 2.3.1.179, 2.3.1.41
   H+ + Malonyl-acyl-carrierprotein- + cis-dec-3-enoyl-[acyl-carrier protein] -> CO2 + ACP + 3-oxo-cis-dodec-5-enoyl-[acyl-carrier protein]  (cytosol)
   Genes: NODE_1_785090_783858

21. 3-oxoacyl-[acyl-carrier-protein] synthase (n-C14:1), EC 2.3.1.179, 2.3.1.41
   H+ + Malonyl-acyl-carrierprotein- + cis-dodec-5-enoyl-[acyl-carrier protein] -> CO2 + ACP + 3-oxo-cis-myristol-7-eoyl-[acyl-carrier protein]  (cytosol)
   Genes: NODE_1_785090_783858

22. 3-oxoacyl-[acyl-carrier-protein] synthase (n-C16:1), EC 2.3.1.179, 2.3.1.41
   H+ + Malonyl-acyl-carrierprotein- + Tetradecenoyl-ACP -> CO2 + ACP + 3-oxo-cis-palm-9-eoyl-[acyl-carrier protein]  (cytosol)
   Genes: NODE_1_785090_783858

23. 3-oxoacyl-[acyl-carrier-protein] synthase (n-C18:0), EC 2.3.1.179, 2.3.1.41
   H+ + Malonyl-acyl-carrierprotein- + Palmitoyl-ACP -> CO2 + ACP + 3-Oxooctadecanoyl-[acyl-carrier protein]  (cytosol)
   Genes: NODE_1_785090_783858

24. 3-oxoacyl-[acyl-carrier-protein] synthase (n-C18:1), EC 2.3.1.179, 2.3.1.41
   H+ + Malonyl-acyl-carrierprotein- + Hexadecenoyl-ACP -> CO2 + ACP + 3-oxo-cis-vacc-11-enoyl-[acyl-carrier protein]  (cytosol)
   Genes: NODE_1_785090_783858

25. b-ketoacyl synthetase (Iso-C14:0), EC 2.3.1.179, 2.3.1.41
   12 H+ + 8 NADPH + 4 Malonyl-acyl-carrierprotein- + Iso-C6:0 ACP -> 4 H2O + 4 CO2 + 8 NADP + 4 ACP + Iso-C14:0 ACP  (cytosol)
   Genes: NODE_1_785090_783858

26. b-ketoacyl synthetase (Iso-C15:0), EC 2.3.1.179, 2.3.1.41
   12 H+ + 8 NADPH + 4 Malonyl-acyl-carrierprotein- + Iso-C7:0 ACP -> 4 H2O + 4 CO2 + 8 NADP + 4 ACP + iso-C15:0 ACP  (cytosol)
   Genes: NODE_1_785090_783858

27. b-ketoacyl synthetase (C15:0), EC 2.3.1.179, 2.3.1.41
   15 H+ + 10 NADPH + 5 Malonyl-acyl-carrierprotein- + Fatty Acid (n-C5:0 ACP) -> 5 H2O + 5 CO2 + 10 NADP + 5 ACP + pentadecanoyl-ACP (n-C15:0ACP)  (cytosol)
   Genes: NODE_1_785090_783858

28. b-ketoacyl synthetase (Iso-C16:0), EC 2.3.1.179, 2.3.1.41
   15 H+ + 10 NADPH + 5 Malonyl-acyl-carrierprotein- + Iso-C6:0 ACP -> 5 H2O + 5 CO2 + 10 NADP + 5 ACP + Iso-C16:0 ACP  (cytosol)
   Genes: NODE_1_785090_783858

29. b-ketoacyl synthetase (C17:0), EC 2.3.1.179, 2.3.1.41
   18 H+ + 12 NADPH + 6 Malonyl-acyl-carrierprotein- + Fatty Acid (n-C5:0 ACP) -> 6 H2O + 6 CO2 + 12 NADP + 6 ACP + heptadecanoyl-ACP (n-C17:0ACP)  (cytosol)
   Genes: NODE_1_785090_783858

30. MALONYL-ACPDECARBOX-RXN, EC 2.3.1.179, 2.3.1.41
   H+ + Malonyl-acyl-carrierprotein- -> CO2 + Acetyl-ACP  (cytosol)
   Genes: NODE_1_785090_783858

31. (3R)-3-Hydroxybutanoyl-[acyl-carrier-protein] hydro-lyase, EC 4.2.1.59, 4.2.1.58, 4.2.1.60, 4.2.1.61
   (R)-3-Hydroxybutanoyl-[acyl-carrier protein] -> H2O + But-2-enoyl-[acyl-carrier protein]  (cytosol)
   KEGG R04428; MetaNetX MNXR94886

32. Butyryl-[acyl-carrier protein]:malonyl-CoA C-acyltransferase(decarboxylating, oxoacyl- and enoyl-reducing), EC 1.3.1.9
   H+ + NADH + But-2-enoyl-[acyl-carrier protein] -> NAD + Butyryl-ACP  (cytosol)
   Genes: NODE_1_1959198_1960124 or NODE_1_787813_786908
   KEGG R04429; MetaNetX MNXR108883

33. 3-hydroxyacyl-[acyl-carrier-protein] dehydratase (n-C4:0), EC 4.2.1.59, 4.2.1.58, 4.2.1.60, 4.2.1.61
   (R)-3-Hydroxyacyl-[acyl-carrier protein] <-> H2O + But-2-enoyl-[acyl-carrier protein]  (cytosol)

34. (3R)-3-Hydroxybutanoyl-[acyl-carrier-protein] hydro-lyase, EC 2.3.1.85, 2.3.1.86
   D-3-Hydroxyhexanoyl-[acp] <-> H2O + (2E)-Hexenoyl-[acp]  (cytosol)
   Genes: NODE_1_1959198_1960124 or NODE_1_787813_786908
   KEGG R04954; MetaNetX MNXR94887

35. Hexanoyl-[acyl-carrier protein]:malonyl-CoA C-acyltransferase(decarboxylating, oxoacyl- and enoyl-reducing), EC 1.3.1.9
   H+ + NADH + (2E)-Hexenoyl-[acp] -> NAD + Hexanoyl-ACP  (cytosol)
   Genes: NODE_1_1959198_1960124 or NODE_1_787813_786908
   KEGG R04955; MetaNetX MNXR109246

36. (3R)-3-Hydroxypalmitoyl-[acyl-carrier-protein] hydro-lyase, EC 2.3.1.85, 2.3.1.86
   R-3-hydroxypalmitoyl-acyl-carrierprotein- <-> H2O + (2E)-Hexadecenoyl-[acp]  (cytosol)
   Genes: NODE_1_1959198_1960124 or NODE_1_787813_786908
   KEGG R04544; MetaNetX MNXR94881

37. Hexadecanoyl-[acyl-carrier protein]:malonyl-CoA C-acyltransferase(decarboxylating, oxoacyl- and enoyl-reducing), EC 1.3.1.9
   H+ + NADH + (2E)-Hexadecenoyl-[acp] -> NAD + hexadecanoyl-acp  (cytosol)
   Genes: NODE_1_1959198_1960124 or NODE_1_787813_786908
   KEGG R04969; MetaNetX MNXR109258

38. trans hexadecenoyl-[acp] reductase, EC 1.3.1.9
   H+ + NADH + (2E)-Hexadecenoyl-[acp] -> NAD + Palmitoyl-ACP  (cytosol)
   Genes: NODE_1_787825_786896

39. (3R)-3-Hydroxybutanoyl-[acyl-carrier-protein] hydro-lyase, EC 2.3.1.85, 2.3.1.86
   (R)-3-Hydroxyoctanoyl-[acyl-carrier protein] -> H2O + (2E)-Octenoyl-[acp]  (cytosol)
   Genes: NODE_1_1959198_1960124 or NODE_1_787813_786908
   KEGG R04537; MetaNetX MNXR94888

40. Octanoyl-[acyl-carrier protein]:malonyl-CoA C-acyltransferase(decarboxylating, oxoacyl- and enoyl-reducing), EC 1.3.1.9
   H+ + NADH + (2E)-Octenoyl-[acp] -> NAD + Octanoyl-ACP  (cytosol)
   Genes: NODE_1_1959198_1960124 or NODE_1_787813_786908
   KEGG R04958; MetaNetX MNXR109249

41. (3R)-3-Hydroxypalmitoyl-[acyl-carrier-protein] hydro-lyase, EC 2.3.1.85, 2.3.1.86
   HMA <-> H2O + (2E)-Tetradecenoyl-[acp]  (cytosol)
   Genes: NODE_1_1959198_1960124 or NODE_1_787813_786908
   KEGG R04568; MetaNetX MNXR94879

42. Tetradecanoyl-[acyl-carrier protein]:malonyl-CoA C-acyltransferase(decarboxylating, oxoacyl- and enoyl-reducing), EC 1.3.1.9
   H+ + NADH + (2E)-Tetradecenoyl-[acp] -> NAD + Myristoyl-ACP  (cytosol)
   Genes: NODE_1_1959198_1960124 or NODE_1_787813_786908
   KEGG R04966; MetaNetX MNXR109255

43. acyl-[acyl-carrier-protein]:NAD+ oxidoreductase, EC 1.3.1.9
   H+ + NADH + trans-2,3-Dehydroacyl-[acyl-carrier protein] -> NAD + Acyl-[acyl-carrier protein]  (cytosol)
   Genes: NODE_1_787825_786896
   KEGG R01403; MetaNetX MNXR106970

44. (3R)-3-Hydroxypalmitoyl-[acyl-carrier protein] hydro-lyase, EC 4.2.1.59, 4.2.1.58, 4.2.1.60, 4.2.1.61
   R-3-hydroxypalmitoyl-acyl-carrierprotein- <-> H2O + 2-Hexadecenoyl-[acyl-carrier protein]  (cytosol)

45. rxn07579, EC 1.3.1.9
   H+ + NADH + (2E)-Octadecenoyl-[acp] -> NAD + Stearoyl-[acyl-carrier protein]  (cytosol)
   Genes: NODE_1_787825_786896
   KEGG R07765; MetaNetX MNXR111353

46. 3-hydroxyacyl-[acyl-carrier-protein] dehydratase (n-C12:1), EC 4.2.1.59, 4.2.1.58, 4.2.1.60, 4.2.1.61
   (R)-3-hydroxy-cis-dodec-5-enoyl-[acyl-carrier protein] -> H2O + trans-3-cis-5-dodecenoyl-[acyl-carrier protein]  (cytosol)

47. enoyl-[acyl-carrier-protein] reductase (NADH) (n-C12:1), EC 1.3.1.9
   H+ + NADH + trans-3-cis-5-dodecenoyl-[acyl-carrier protein] <-> NAD + cis-dodec-5-enoyl-[acyl-carrier protein]  (cytosol)
   Genes: NODE_1_787825_786896

48. 3-hydroxyacyl-[acyl-carrier-protein] dehydratase (n-C14:1), EC 4.2.1.59, 4.2.1.58, 4.2.1.60, 4.2.1.61
   (R)-3-hydroxy-cis-myristol-7-eoyl-[acyl-carrier protein] -> H2O + trans-3-cis-7-myristoleoyl-[acyl-carrier protein]  (cytosol)

49. enoyl-[acyl-carrier-protein] reductase (NADH) (n-C14:1), EC 1.3.1.9
   H+ + NADH + trans-3-cis-7-myristoleoyl-[acyl-carrier protein] <-> NAD + Tetradecenoyl-ACP  (cytosol)
   Genes: NODE_1_787825_786896

50. 3-hydroxyacyl-[acyl-carrier-protein] dehydratase (n-C16:1), EC 4.2.1.59, 4.2.1.58, 4.2.1.60, 4.2.1.61
   (R)-3-hydroxy-cis-palm-9-eoyl-[acyl-carrier protein] -> H2O + trans-3-cis-9-palmitoleoyl-[acyl-carrier protein]  (cytosol)

51. enoyl-[acyl-carrier-protein] reductase (NADH) (n-C16:1), EC 1.3.1.9
   H+ + NADH + trans-3-cis-9-palmitoleoyl-[acyl-carrier protein] <-> NAD + Hexadecenoyl-ACP  (cytosol)
   Genes: NODE_1_787825_786896

52. 3-hydroxyacyl-[acyl-carrier-protein] dehydratase (n-C18:0), EC 4.2.1.59, 4.2.1.58, 4.2.1.60, 4.2.1.61
   R-3-Hydroxyoctadecanoyl-acyl-carrierprotein- -> H2O + trans-octadec-2-enoyl-[acyl-carrier protein]  (cytosol)
   KEGG R07764; MetaNetX MNXR94883

53. 3-hydroxyacyl-[acyl-carrier-protein] dehydratase (n-C18:1), EC 4.2.1.59, 4.2.1.58, 4.2.1.60, 4.2.1.61
   (R)-3-hydroxy-cis-vacc-11-enoyl-[acyl-carrier protein] -> H2O + trans-3-cis-11-vacceoyl-[acyl-carrier protein]  (cytosol)

54. enoyl-[acyl-carrier-protein] reductase (NADH) (n-C18:1), EC 1.3.1.9
   H+ + NADH + trans-3-cis-11-vacceoyl-[acyl-carrier protein] <-> NAD + Octadecenoyl-ACP  (cytosol)
   Genes: NODE_1_787825_786896

Subsystem: mycolate biosynthesis